Valine, leucine and isoleucine degradation in an organism or community that the file does not name
Subsystem of bin15.mdl (vicru93/Community-scale-metabolic-modelling-in-AD), a genome-scale metabolic model of an organism or community that the file does not name. It holds 4 reactions and 10 genes.
The model file names no subsystems; reactions are grouped by the subsystem or pathway that their identifiers have in BiGG, VMH, KEGG or MetaCyc, so a group may be only a fragment of its pathway.

1. (2S,3S)-3-hydroxy-2-methylbutanoyl-CoA:NAD+ oxidoreductase, EC 1.1.1.35, 1.1.1.178
   NAD + 2-methyl-3-hydroxy-butyryl-CoA <=> NADH + H+ + 2-Methylacetoacetyl-CoA  (cytosol)
   Genes: bin15_SPAdes_re-assembly_contigs.fa_assembly.RAST.CDS.2881

2. acetyl-CoA:propanoyl-CoA 2-C-acetyltransferase, EC 2.3.1.16, 2.3.1.9
   Acetyl-CoA + Propionyl-CoA <=> CoA + 2-Methylacetoacetyl-CoA  (cytosol)
   Genes: bin15_SPAdes_re-assembly_contigs.fa_assembly.RAST.CDS.2311

3. L-Valine:NAD+ oxidoreductase(deaminating), EC 1.4.1.23, 1.4.1.9, 1.4.1.-
   H2O + NAD + L-Valine <=> NADH + NH3 + H+ + 3-Methyl-2-oxobutanoate  (cytosol)
   Genes: bin15_SPAdes_re-assembly_contigs.fa_assembly.RAST.CDS.441 and bin15_SPAdes_re-assembly_contigs.fa_assembly.RAST.CDS.441_mRNA and bin15_SPAdes_re-assembly_contigs.fa_assembly.RAST.CDS.1792_mRNA and bin15_SPAdes_re-assembly_contigs.fa_assembly.RAST.CDS.2492 and bin15_SPAdes_re-assembly_contigs.fa_assembly.RAST.CDS.2625_mRNA and bin15_SPAdes_re-assembly_contigs.fa_assembly.RAST.CDS.2492_mRNA and bin15_SPAdes_re-assembly_contigs.fa_assembly.RAST.CDS.1792 and bin15_SPAdes_re-assembly_contigs.fa_assembly.RAST.CDS.2625

4. L-leucine:NAD+ oxidoreductase(deaminating), EC 1.4.1.9
   H2O + NAD + L-Leucine <=> NADH + NH3 + H+ + 4MOP  (cytosol)
   Genes: bin15_SPAdes_re-assembly_contigs.fa_assembly.RAST.CDS.441 and bin15_SPAdes_re-assembly_contigs.fa_assembly.RAST.CDS.441_mRNA and bin15_SPAdes_re-assembly_contigs.fa_assembly.RAST.CDS.1792_mRNA and bin15_SPAdes_re-assembly_contigs.fa_assembly.RAST.CDS.2492 and bin15_SPAdes_re-assembly_contigs.fa_assembly.RAST.CDS.2625_mRNA and bin15_SPAdes_re-assembly_contigs.fa_assembly.RAST.CDS.2492_mRNA and bin15_SPAdes_re-assembly_contigs.fa_assembly.RAST.CDS.1792 and bin15_SPAdes_re-assembly_contigs.fa_assembly.RAST.CDS.2625